Recon4_BRCA (SysBioChalmers/EnzymeConstrained_humanModels): Glycosphingolipid biosynthesis-globo series
Organism: Homo sapiens
10 reactions and 12 genes.

1. Globotriaosylceramide 3-Beta-N-Acetylgalactosaminyltransferase, EC 2.4.1.79
   globotriaosylceramide + UDP-N-acetyl-D-galactosamine -> globoside + UDP  (lysosome)
   Genes: B3GALNT1

2. HMR_0801, EC 2.4.1.228
   LacCer pool + UDP-galactose -> globotriaosylceramide + UDP  (cytosol)
   Genes: A4GALT

3. Alpha-Galactosidase, EC 3.2.1.22
   globotriaosylceramide + H2O -> galactose + LacCer pool  (cytosol)
   Genes: GLA

4. Globotriaosylceramide 3-Beta-N-Acetylgalactosaminyltransferase, EC 2.4.1.79
   globotriaosylceramide + UDP-N-acetyl-D-galactosamine -> globoside + UDP  (cytosol)
   Genes: B3GALNT1

5. Beta-N-Acetylhexosaminidase, EC 3.2.1.52
   globoside + H2O -> globotriaosylceramide + N-acetylgalactosamine  (cytosol)
   Genes: HEXB or HEXD or HEXA

6. HMR 0809, EC 2.4.1.-
   globoside + UDP-galactose -> galactosylgloboside + UDP  (cytosol)

7. Beta-Galactoside Alpha-2, 3-Sialyltransferase, EC 2.4.99.4
   CMP-N-acetylneuraminate + galactosylgloboside -> CMP + monosialylgalactosylgloboside  (cytosol)
   Genes: ST3GAL1 or ST3GAL4 or ST3GAL2

8. Alpha-N-Acetylneuraminate Alpha-2, 8-Sialyltransferase, EC 2.4.99.8
   monosialylgalactosylgloboside + UDP-N-acetyl-D-galactosamine -> UDP + V3(NeuAc)2-Gb5Cer  (cytosol)
   Genes: ST8SIA1

9. Globoside Alpha-N-Acetylgalactosaminyltransferase, EC 2.4.1.88
   globoside + UDP-N-acetyl-D-galactosamine -> IV3GalNAca-Gb4Cer + UDP  (cytosol)
   Genes: GBGT1

10. Alpha-N-Acetylgalactosaminidase, EC 3.2.1.49
   H2O + IV3GalNAca-Gb4Cer -> globoside + N-acetylgalactosamine  (cytosol)
   Genes: NAGA

Genes: A4GALT, GLA, B3GALNT1, HEXB, HEXD, HEXA, GBGT1, NAGA, ST3GAL1, ST3GAL4, ST3GAL2, ST8SIA1